A KEGG organism pathway
Organism: Bacillus velezensis AS43.3 (Prokaryotes > Bacteria > Bacilli > Bacillus)
Genes are placed on KEGG's reference pathway by orthology. The organism may not use every step.

Reactions
  5-Oxoproline => L-Glutamate. ATP + 5-Oxoproline + 2 H2O <=> ADP + Orthophosphate + L-Glutamate (R00251, EC 3.5.2.9). Catalysed by 5-oxoprolinase (ATP-hydrolysing) subunit A: B938_01915.
  Glutathione => Glutathione disulfide. Hydrogen peroxide + 2 Glutathione <=> Glutathione disulfide + 2 H2O (R00274, EC 1.11.1.9). Catalysed by glutathione peroxidase: B938_10355.
  Glutathione => Cys-Gly + L-Glutamate. Glutathione + H2O <=> Cys-Gly + L-Glutamate (R00494, EC 3.4.19.13). Catalysed by gamma-glutamyltranspeptidase / glutathione hydrolase: B938_09595, B938_17095.
  Cys-Gly => Glycine + L-Cysteine. Cys-Gly + H2O <=> L-Cysteine + Glycine (R00899, EC 3.4.11.1). Catalysed by leucyl aminopeptidase: B938_14890.
  Glutathione + L-Amino acid => (5-L-Glutamyl)-L-amino acid + Cys-Gly. Glutathione + L-Amino acid <=> Cys-Gly + (5-L-Glutamyl)-L-amino acid (R01262, EC 2.3.2.2). Catalysed by gamma-glutamyltranspeptidase / glutathione hydrolase: B938_09595, B938_17095.
  R-S-Glutathione => R-S-Cysteinylglycine + L-Glutamate. R-S-Glutathione + H2O <=> R-S-Cysteinylglycine + L-Glutamate (R03916, EC 2.3.2.2). Catalysed by gamma-glutamyltranspeptidase / glutathione hydrolase: B938_09595, B938_17095.
  R-S-Cysteinylglycine => S-Substituted L-cysteine + Glycine. R-S-Cysteinylglycine + H2O <=> S-Substituted L-cysteine + Glycine (R04951, EC 3.4.11.1). Catalysed by leucyl aminopeptidase: B938_14890.
  Glutathione <=> Cys-Gly + 5-Oxoproline (R11861, EC 4.3.2.7). Catalysed by glutathione-specific gamma-glutamylcyclotransferase: B938_07415.
  NADP+ => NADPH. Isocitrate + NADP+ <=> 2-Oxoglutarate + CO2 + NADPH + H+ (R00267, EC 1.1.1.42). Catalysed by isocitrate dehydrogenase: B938_13535.
  NADP+ => NADPH. 6-Phospho-D-gluconate + NADP+ <=> D-Ribulose 5-phosphate + CO2 + NADPH + H+ (R01528, EC 1.1.1.44). Catalysed by 6-phosphogluconate dehydrogenase: B938_11455.
  NADP+ => NADPH. beta-D-Glucose 6-phosphate + NADP+ <=> D-Glucono-1,5-lactone 6-phosphate + NADPH + H+ (R02736, EC 1.1.1.363, 1.1.1.49). Catalysed by glucose-6-phosphate 1-dehydrogenase: B938_11450.
  Putrescine => Spermidine. S-Adenosylmethioninamine + Putrescine <=> 5'-Methylthioadenosine + Spermidine (R01920, EC 2.5.1.16). Catalysed by spermidine synthase: B938_17770.
  Cadaverine => Aminopropylcadaverine. S-Adenosylmethioninamine + Cadaverine <=> 5'-Methylthioadenosine + Aminopropylcadaverine (R08359, EC 2.5.1.16). Catalysed by spermidine synthase: B938_17770.

The pathway described above: Glutathione metabolism - Bacillus velezensis AS43.3
KEGG pathway bamp00480
Class: Metabolism > Metabolism of other amino acids
